Pyrimidine synthesis in Proteus mirabilis PR03
Subsystem of AGORA2 Proteus mirabilis PR03, a genome-scale metabolic model of Proteus mirabilis PR03, version 2.01. It holds 23 reactions and 19 genes.
Reactions are grouped by the subsystem they have in other AGORA2 strains.

reaction | equation | compartment | EC | gene rule | PMID
Carbamoyl-Phosphate Synthase (Glutamine-Hydrolysing) | 2 ATP + L-glutamine + Water + Bicarbonate -> 2 ADP + Carbamoyl phosphate + L-glutamate + 2 proton + hydrogenphosphate | cytoplasm | 6.3.5.5 | 1279010.3.1560_4.peg or 1279010.3.1561_1.peg | -
aspartate carbamoyltransferase | L-aspartate + Carbamoyl phosphate -> N-Carbamoyl-L-aspartate + proton + hydrogenphosphate | cytoplasm | 2.1.3.2 | 1279010.3.2510_5.peg | -
Dihydroorotase | (S)-dihydroorotate + Water <-> N-Carbamoyl-L-aspartate + proton | cytoplasm | 3.5.2.3 | 1279010.3.3303_6.peg | -
CTP Synthase (Glutamine) | ATP + L-glutamine + Water + UTP -> ADP + CTP + L-glutamate + 2 proton + hydrogenphosphate | cytoplasm | 6.3.4.2 | 1279010.3.1664_19.peg | -
dihydoorotic acid dehydrogenase (quinone8) | (S)-dihydroorotate + Ubiquinone-8 -> Orotate + Ubiquinol-8 | cytoplasm | 1.3.5.2 | 1279010.3.1395_7.peg | -
Orotidine-5-phosphate pyrophosphate phosphoribosyltransferase | Orotate + 5-Phospho-alpha-D-ribose 1-diphosphate -> Orotidine 5-phosphate + Diphosphate | cytoplasm | 2.4.2.10 | 1279010.3.176_13.peg | -
Orotidine-5-Phosphate Decarboxylase | proton + Orotidine 5-phosphate -> Carbon dioxide + UMP | cytoplasm | 4.1.1.23 | 1279010.3.2652_14.peg | -
dihydroorotic acid (menaquinone-8) | (S)-dihydroorotate + Menaquinone 8 -> Menaquinol 8 + Orotate | cytoplasm | 1.3.5.2 | 1279010.3.1395_7.peg | -
Uridine Kinase (ATP:Uridine) | ATP + Uridine -> ADP + proton + UMP | cytoplasm | 2.7.1.213, 2.7.1.48 | G420_RS0114315 or WP_004247591.1 | -
cytidine kinase (dCTP:Cytidine) | Cytidine + dCTP -> CMP + dCDP + proton | cytoplasm | 2.7.1.48 | G420_RS0114315 | -
cytidine kinase (dUTP:Cytidine) | Cytidine + dUTP -> CMP + dUDP + proton | cytoplasm | 2.7.1.48 | G420_RS0114315 | -
cytidine kinase (dATP:Cytidine) | Cytidine + dATP -> CMP + dADP + proton | cytoplasm | 2.7.1.48 | G420_RS0114315 | -
cytidine kinase (dGTP:Cytidine) | Cytidine + dGTP -> CMP + dGDP + proton | cytoplasm | 2.7.1.48 | G420_RS0114315 | -
cytidine kinase (dTTP:Cytidine) | Cytidine + dTTP -> CMP + dTDP + proton | cytoplasm | 2.7.1.48 | G420_RS0114315 | -
uridine kinase (GTP:Uridine) | GTP + Uridine -> GDP + proton + UMP | cytoplasm | 2.7.1.48 | G420_RS0114315 or WP_004247591.1 | -
uridine kinase (ITP:Uridine) | ITP(3-) + Uridine -> proton + IDP(3-) + UMP | cytoplasm | 2.7.1.48 | G420_RS0114315 or WP_004247591.1 | -
uridine kinase (UTP:Uridine) | Uridine + UTP -> proton + UDP + UMP | cytoplasm | 2.7.1.48 | G420_RS0114315 | -
uridine kinase (dCTP:Uridine) | dCTP + Uridine -> dCDP + proton + UMP | cytoplasm | 2.7.1.48 | G420_RS0114315 | -
uridine kinase (dUTP:Uridine) | dUTP + Uridine -> dUDP + proton + UMP | cytoplasm | 2.7.1.48 | G420_RS0114315 | -
uridine kinase (dATP:Uridine) | dATP + Uridine -> dADP + proton + UMP | cytoplasm | 2.7.1.48 | G420_RS0114315 | -
uridine kinase (dGTP:Uridine) | dGTP + Uridine -> dGDP + proton + UMP | cytoplasm | 2.7.1.48 | G420_RS0114315 | -
uridine kinase (dTTP:Uridine) | dTTP + Uridine -> dTDP + proton + UMP | cytoplasm | 2.7.1.48 | G420_RS0114315 | -
yUMP synthetase | alpha-D-Ribose 5-phosphate + uracil <-> Water + Pseudouridine 5-phosphate | cytoplasm | 4.2.1.70 | (G420_RS0117765 and G420_RS0111830) or (G420_RS0106775 and G420_RS0106655 and G420_RS0106465 and G420_RS0113555 and (G420_RS0110460 or G420_RS0103960) and G420_RS0109365) | -